lista-GEM (LabFisUFV/lista-GEM): Autophagy - yeast
Organism: an organism or community that the file does not name
6 reactions and 3 genes.
The model file names no subsystems; reactions are grouped by the subsystem or pathway that their identifiers have in BiGG, VMH, KEGG or MetaCyc, so a group may be only a fragment of its pathway.

1. serine palmitotransferase (r_0993), EC 2.3.1.50
   L-serine + palmitoyl-CoA -> 3-ketosphinganine + CO2 + CoA  (endoplasmic reticulum)
   Genes: ODQ72563.1 and ODQ72912.1
   Note: Included by getModelFromHomology

2. L-aspartate transport (r_1188)
   H+ [vacuole] + L-asparagine [vacuole] -> H+ [cytoplasm] + L-asparagine [cytoplasm]
   Genes: ODQ72587.1
   Note: Included by getModelFromHomology

3. L-glutamine transport (r_1198)
   H+ [vacuole] + L-glutamine [vacuole] -> H+ [cytoplasm] + L-glutamine [cytoplasm]
   Genes: ODQ72587.1
   Note: Included by getModelFromHomology

4. L-isoleucine transport (r_1204)
   H+ [vacuole] + L-isoleucine [vacuole] -> H+ [cytoplasm] + L-isoleucine [cytoplasm]
   Genes: ODQ72587.1
   Note: Included by getModelFromHomology

5. L-leucine transport, vacuoluar (r_1210)
   H+ [vacuole] + L-leucine [vacuole] -> H+ [cytoplasm] + L-leucine [cytoplasm]
   Genes: ODQ72587.1
   Note: Included by getModelFromHomology

6. L-tyrosine transport (r_1222)
   H+ [vacuole] + L-tyrosine [vacuole] -> H+ [cytoplasm] + L-tyrosine [cytoplasm]
   Genes: ODQ72587.1
   Note: Included by getModelFromHomology

Genes: ODQ72563.1, ODQ72912.1, ODQ72587.1